Path2Models BMID000000142225: Carbon fixation pathways in prokaryotes
Organism: Listeria monocytogenes serotype 4b str. LL195
21 reactions and 32 genes.
The model assigns no subsystems; reactions are grouped by the KEGG pathway of their KEGG reaction, so a group may be only a fragment of its pathway. Arrows are two-way because the pipeline did not curate directions.

reaction | equation | compartment | EC | gene rule | PMID
isocitrate hydro-lyase (cis-aconitate-forming) | H2O + cis-aconitate(3-) ⇌ isocitrate(3-) | intracellular | 4.2.1.3 | BN389_16650 | -
Isocitrate:NADP+ oxidoreductase (decarboxylating) | CO(2) + 2-oxoglutarate + NADPH ⇌ NADP(+) + isocitrate(3-) | intracellular | 1.1.1.42 | BN389_15910 | -
3-oxopropanoate:NADP+ oxidoreductase (CoA-malonylating) | H(+) + malonyl-CoA(5-) + NADPH ⇌ CoA + 3-oxopropanoate + NADP(+) | intracellular | 1.2.1.-, 1.2.1.18, 1.2.1.75 | BN389_03990 | -
5,10-methylenetetrahydrofolate:NADP+ oxidoreductase | (6R)-5,10-methylenetetrahydrofolate + NADP(+) ⇌ (6R)-5,10-methenyltetrahydrofolate + NADPH | intracellular | 1.5.1.5 | BN389_13840 | -
5,10-Methenyltetrahydrofolate 5-hydrolase (decyclizing) | H2O + (6R)-5,10-methenyltetrahydrofolate ⇌ H(+) + 10-formyltetrahydrofolate(2-) | intracellular | 3.5.4.9, 6.3.4.3 | BN389_13840 | -
Formate:tetrahydrofolate ligase (ADP-forming) | ATP + formate + (6S)-5,6,7,8-tetrahydrofolate ⇌ 10-formyltetrahydrofolate(2-) + ADP + phosphate | intracellular | 3.5.4.9, 6.3.4.3 | BN389_19020 or BN389_17920 or BN389_17930 | -
formate:NADP+ oxidoreductase | formate + NADP(+) ⇌ CO(2) + NADPH | intracellular | 1.2.1.2, 1.2.1.43 | BN389_25460 | -
pyruvate:ferredoxin 2-oxidoreductase (CoA-acetylating) | H(+) + CO(2) + reduced ferredoxin + acetyl-CoA(4-) ⇌ CoA + oxidized ferredoxin + pyruvate | intracellular | 1.2.7.-, 1.2.7.1 | BN389_10830 or BN389_10840 or BN389_10850 or BN389_10870 or BN389_13950 or BN389_14320 or BN389_19420 or BN389_08570 | -
2-oxoglutarate:ferredoxin oxidoreductase (decarboxylating) | 2 H(+) + CO(2) + 2 reduced ferredoxin + succinyl-CoA(5-) ⇌ CoA + 2 oxidized ferredoxin + 2-oxoglutarate | intracellular | 1.2.7.3 | BN389_10870 or BN389_13950 | -
Pyruvate:carbon-dioxide ligase (ADP-forming) | pyruvate + ATP + bicarbonate ⇌ H(+) + oxaloacetate + ADP + phosphate | intracellular | 6.4.1.1 | BN389_11010 | -
acetyl-CoA:oxaloacetate C-acetyltransferase [(pro-S)-carboxymethyl-forming, ADP-phosphorylating] | CoA + citrate + ATP ⇌ acetyl-CoA(4-) + oxaloacetate + ADP + phosphate | intracellular | 2.3.3.8, 4.1.3.6 | BN389_15920 | -
Acetate:CoA ligase (AMP-forming) | diphosphate(3-) + AMP + acetyl-CoA(4-) ⇌ CoA + acetate + ATP | intracellular | 6.2.1.1 | BN389_26890 | -
ATP:acetate phosphotransferase | acetyl phosphate(2-) + ADP ⇌ acetate + ATP | intracellular | 2.7.2.1, 2.7.2.15 | BN389_11870 or BN389_16060 | -
Acetyl-CoA:acetyl-CoA C-acetyltransferase | CoA + acetoacetyl-CoA(4-) ⇌ 2 acetyl-CoA(4-) | intracellular | 2.3.1.16, 2.3.1.9 | BN389_14400 | -
acetyl-CoA:phosphate acetyltransferase | CoA + acetyl phosphate(2-) ⇌ acetyl-CoA(4-) + phosphate | intracellular | 2.3.1.8 | BN389_21330 | -
Acetyl-CoA:carbon-dioxide ligase (ADP-forming) | H(+) + malonyl-CoA(5-) + ADP + phosphate ⇌ acetyl-CoA(4-) + ATP + bicarbonate | intracellular | 6.4.1.2 | BN389_13800 or BN389_13810 or BN389_15970 or BN389_15980 | -
ATP:pyruvate,phosphate phosphotransferase | pyruvate + ATP + phosphate ⇌ H(+) + diphosphate(3-) + AMP + phosphoenolpyruvate | intracellular | 2.7.9.1 | BN389_18920 | -
ATP:pyruvate,water phosphotransferase | H2O + pyruvate + ATP ⇌ 2 H(+) + AMP + phosphoenolpyruvate + phosphate | intracellular | 2.7.9.2 | BN389_04380 or BN389_15950 | -
citrate hydro-lyase (cis-aconitate-forming) | H2O + cis-aconitate(3-) ⇌ citrate | intracellular | 4.2.1.3, 4.2.1.4 | BN389_16650 | -
Succinate:(acceptor) oxidoreductase | H(+) + succinate(2-) + FAD ⇌ H(+) + FADH2 + fumarate(2-) | intracellular | 1.3.5.1, 1.3.99.1 | BN389_03790 | -
(S)-malate hydro-lyase (fumarate-forming) | H2O + fumarate(2-) ⇌ (S)-malate | intracellular | 4.2.1.2 | BN389_22580 | -